Reactions with no subsystem in an organism or community that the file does not name (part 1 of 2)
Subsystem of Skeletal Muscle ['T3(81437)'] (ACabbia/tissueModels-distance), a genome-scale metabolic model of an organism or community that the file does not name. It holds 251 reactions and 186 genes.

reaction | equation | compartment | EC | gene rule | PMID
N-Acetylneuraminate lyase (reversible) | N-acetylneuraminate ⇌ aldehydo-N-acetyl-D-mannosamine + pyruvate | cytoplasm | - | - | -
L-Serine:pyruvate aminotransferase Glycine, serine and threonine metabolism EC:2.6.1.51 | pyruvate + L-serine → L-alanine + 3-hydroxypyruvate | cytoplasm | - | HGNC:341 | -
adenylosuccinate lyase | N(6)-(1,2-dicarboxylatoethyl)-AMP(4-) → AMP(2-) + fumarate(2-) | cytoplasm | - | HGNC:291 | -
Propinol adenylate:CoA ligase (AMP-forming) Propanoate metabolism EC:6.2.1.17 EC:6.2.1.1 | Propinol adenylate + coenzyme A(4-) ⇌ AMP(2-) + 2 H+ + propionyl-CoA(4-) | cytoplasm | - | HGNC:15814 or HGNC:16091 or HGNC:24723 | -
EC:6.2.1.3 | ATP(4-) + coenzyme A(4-) + palmitoleate ⇌ palmitoleoyl-CoA(4-) + AMP(2-) + diphosphate(3-) | cytoplasm | - | - | -
Palmitoyl-CoA:L-carnitine O-palmitoyltransferase Fatty acid metabolism EC:2.3.1.21 | palmitoleoyl-CoA(4-) + (R)-carnitine ⇌ coenzyme A(4-) + O-palmitoleoylcarnitine | cytoplasm | - | - | -
R group phosphotase 3 | fatty acid anion + ATP(4-) + coenzyme A(4-) + 4 H+ → fatty acyl-CoA + AMP(2-) + diphosphate(3-) | cytoplasm | - | - | -
RE3160 | ATP(4-) + coenzyme A(4-) + (6Z,9Z,12Z,15Z,18Z)-tetracosapentaenoate ⇌ AMP(2-) + diphosphate(3-) + (6Z,9Z,12Z,15Z,18Z)-tetracosapentaenoyl-CoA(4-) | cytoplasm | - | - | -
nicotinamide-nucleotide adenylyltransferase | ATP(4-) + H+ + NMN(-) ⇌ NAD(1-) + diphosphate(3-) | cytoplasm | - | HGNC:16789 or HGNC:20989 | -
alcohol dehydrogenase (L-1,2-propanediol) | (S)-propane-1,2-diol + NAD(1-) → H+ + (S)-lactaldehyde + NADH(2-) | cytoplasm | - | HGNC:16354 or (HGNC:249 and HGNC:250) or (HGNC:249 and HGNC:251) or HGNC:249 or (HGNC:250 and HGNC:251) or HGNC:250 or HGNC:251 or HGNC:252 or HGNC:253 or HGNC:255 or HGNC:256 or HGNC:28697 | -
Propane-1,2-diol:NAD+ 1-oxidoreductase | H+ + (R)-lactaldehyde + NADH(2-) → (R)-propane-1,2-diol + NAD(1-) | cytoplasm | - | HGNC:381 | -
alcohol dehydrogenase, forward rxn (ethanol -> acetaldehyde) | ethanol + NAD(1-) → acetaldehyde + H+ + NADH(2-) | cytoplasm | - | HGNC:16354 or (HGNC:249 and HGNC:250) or (HGNC:249 and HGNC:251) or HGNC:249 or (HGNC:250 and HGNC:251) or HGNC:250 or HGNC:251 or HGNC:252 or HGNC:253 or HGNC:255 or HGNC:256 or HGNC:28697 | -
Thioredoxin (ubiquinone 10) reductase (NADH) | H+ + NADH(2-) + coenzyme Q10 → NAD(1-) + ubiquinol-10 | cytoplasm | - | HGNC:12437 | -
glutathione:NAD+ oxidoreductase Glutamate metabolism EC:1.8.1.7 | 2 glutathionate(1-) + NAD(1-) ⇌ glutathione disulfide(2-) + H+ + NADH(2-) | cytoplasm | - | HGNC:4623 | -
glutathione oxidoreductase | glutathione disulfide(2-) + H+ + NADPH(4-) → 2 glutathionate(1-) + NADP(3-) | cytoplasm | - | HGNC:4623 | -
gamma-glutamyltranspeptidase Glutathione metabolism EC:3.4.11.4 | glutathionate(1-) + H2O ⇌ L-cysteinylglycine + L-glutamate(1-) | cytoplasm | - | HGNC:4250 or HGNC:4251 or HGNC:4260 or HGNC:26891 or HGNC:4259 or HGNC:16437 or HGNC:18596 or HGNC:33426 | -
3-Methoxy-4-hydroxyphenylglycolaldehyde:NADP+ oxidoreductase | 3-Methoxy-4-hydroxyphenylglycolaldehyde + H2O + NADP(3-) → vanillylmandelate + 2 H+ + NADPH(4-) | cytoplasm | - | HGNC:405 or HGNC:409 or HGNC:410 or HGNC:411 | -
Thioredoxin (ubiquinone 10) reductase (NADPH) | H+ + NADPH(4-) + coenzyme Q10 → NADP(3-) + ubiquinol-10 | cytoplasm | - | HGNC:12437 | -
alcohol dehydrogenase (ethanol, NADP), forward reaction | ethanol + NADP(3-) → acetaldehyde + H+ + NADPH(4-) | cytoplasm | - | HGNC:380 | -
cytidine monophospho-N-acetylneuraminic acid hydroxylase  EC:1.14.18.2 | CMP-N-acetyl-beta-neuraminate(2-) + H+ + NADPH(4-) + dioxygen ⇌ CMP-N-glycoloyl-beta-neuraminate(2-) + H2O + NADP(3-) | cytoplasm | - | - | -
CMP-N-acetylneuraminate,ferrocytochrome-b5:oxygen oxidoreductase (N-acetyl-hydroxylating) Aminosugars metabolism EC:1.14.18.2 | CMP-N-acetyl-beta-neuraminate(2-) + H+ + NADH(2-) + dioxygen ⇌ CMP-N-glycoloyl-beta-neuraminate(2-) + H2O + NAD(1-) | cytoplasm | - | - | -
CTP:N-acylneuraminate cytidylyltransferase Aminosugars metabolism EC:2.7.7.43 | N-glycoloylneuraminate + CTP(4-) ⇌ CMP-N-glycoloyl-beta-neuraminate(2-) + diphosphate(3-) | cytoplasm | - | HGNC:18290 | -
N-acetylneuraminate,ferrocytochrome-b5:oxygen oxidoreductase (N-acetyl-hydroxylating) Aminosugars metabolism EC:1.14.18.2 | 3 N-acetylneuraminate + H2O + NAD(1-) + dioxygen ⇌ 3 N-glycoloylneuraminate + H+ + NADH(2-) | cytoplasm | - | - | -
(S)-Methylmalonate semialdehyde:NAD+ oxidoreductase Valine, leucine and isoleucine degradation EC:1.2.1.3 | 2-methyl-3-oxopropanoate + H2O + NAD(1-) ⇌ methylmalonic acid + 2 H+ + NADH(2-) | cytoplasm | 1.2.1.3 | HGNC:403 or HGNC:404 or HGNC:407 or HGNC:412 or HGNC:877 | -
5-Hydroxyindoleacetaldehyde:NAD+ oxidoreductase Tryptophan metabolism EC:1.2.1.3 | (5-hydroxyindol-3-yl)acetaldehyde + H2O + NAD(1-) ⇌ (5-hydroxyindol-3-yl)acetic acid + 2 H+ + NADH(2-) | cytoplasm | - | HGNC:403 or HGNC:407 or HGNC:412 or HGNC:877 | -
S-(hydroxymethyl)glutathione dehydrogenase Methane metabolism EC:1.1.1.284 | S-(hydroxymethyl)glutathione(1-) + NAD(1-) ⇌ S-formylglutathionate(1-) + H+ + NADH(2-) | cytoplasm | - | HGNC:253 | -
RE3347 | FAD + H+ + NADH(2-) ⇌ FADH2(2-) + NAD(1-) | cytoplasm | - | - | -
Isocitrate:NADP+ oxidoreductase (decarboxylating) Citrate cycle (TCA cycle) EC:1.1.1.42 | isocitrate(3-) + NADP(3-) ⇌ oxalatosuccinate(3-) + H+ + NADPH(4-) | cytoplasm | 1.1.1.42 | HGNC:5382 | -
Oxalosuccinate:NADP+ oxidoreductase (decarboxylating) Citrate cycle (TCA cycle) EC:1.1.1.42 | oxalatosuccinate(3-) + H+ → 2-oxoglutarate(2-) + CO2 | cytoplasm | 1.1.1.42 | HGNC:5382 | -
Aldehyde:NADP+ oxidoreductase Phenylalanine metabolism EC:1.2.1.5 | H2O + NADP(3-) + phenylacetaldehyde ⇌ 2 H+ + NADPH(4-) + phenylacetate | cytoplasm | - | HGNC:405 or HGNC:409 or HGNC:410 or HGNC:411 | -
trans-4-Hydroxy-L-proline:NADP+ 5-oxidoreductase Arginine and proline metabolism EC:1.5.1.2 | trans-4-hydroxy-L-proline + NADP(3-) ⇌ (3R,5S)-1-pyrroline-3-hydroxy-5-carboxylic acid + 2 H+ + NADPH(4-) | cytoplasm | - | HGNC:30262 or HGNC:9721 | -
RE0383 | L-gulonate + NADP(3-) ⇌ D-glucuronate + H+ + NADPH(4-) | cytoplasm | - | HGNC:380 | -
RE0583 | H+ + NADPH(4-) + trans-2-octadecenoyl-CoA → NADP(3-) + stearoyl-CoA(4-) | cytoplasm | - | - | -
steroyl-CoA,hydrogen-donor:oxygen oxidoreductase Polyunsaturated fatty acid biosynthesis EC:1.14.19.1 | 2 Ferrocytochrome b5 + dioxygen + stearoyl-CoA(4-) ⇌ 2 ferricytochrome b5 + 2 H2O + oleoyl-CoA(4-) | cytoplasm | - | HGNC:10571 or HGNC:21088 | -
steroyl-CoA,hydrogen-donor:oxygen oxidoreductase Polyunsaturated fatty acid biosynthesis EC:1.14.19.1 | 2 Ferrocytochrome b5 + dioxygen + palmitoyl-CoA(4-) ⇌ palmitoleoyl-CoA(4-) + 2 ferricytochrome b5 + 2 H2O | cytoplasm | - | HGNC:10571 or HGNC:21088 | -
RE3245 | H2O + oleoyl-CoA(4-) ⇌ coenzyme A(4-) + H+ + oleate | cytoplasm | - | - | -
fatty-acid--CoA ligase (octanoate, n-C8:0) | ATP(4-) + coenzyme A(4-) + octanoate → AMP(2-) + octanoyl-CoA(4-) + diphosphate(3-) | cytoplasm | - | HGNC:3570 | -
Acetyl adenylate:CoA ligase (AMP-forming) Pyruvate metabolism EC:6.2.1.1 | 5'-acetylphosphoadenosine + coenzyme A(4-) → acetyl-CoA(4-) + AMP(2-) + H+ | cytoplasm | 6.2.1.1 | HGNC:15814 | -
acetyl-CoA hydrolase | acetyl-CoA(4-) + H2O → acetate + coenzyme A(4-) + H+ | cytoplasm | - | HGNC:24436 | -
Acetate:CoA ligase (AMP-forming) Pyruvate metabolism EC:6.2.1.1 | acetate + ATP(4-) + H+ → 5'-acetylphosphoadenosine + diphosphate(3-) | cytoplasm | 6.2.1.1 | HGNC:15814 or HGNC:16091 | -
fatty-acid--CoA ligase (decanoate, n-C10:0) | ATP(4-) + coenzyme A(4-) + decanoate → AMP(2-) + decanoyl-CoA(4-) + diphosphate(3-) | cytoplasm | - | - | -
fatty-acid--CoA ligase (dodecanoate, n-C12:0) | ATP(4-) + coenzyme A(4-) + dodecanoate → AMP(2-) + lauroyl-CoA(4-) + diphosphate(3-) | cytoplasm | - | - | -
Hydroxymethylglutaryl CoA synthase (ir) | acetoacetyl-CoA(4-) + acetyl-CoA(4-) + H2O → coenzyme A(4-) + H+ + (3S)-3-hydroxy-3-methylglutaryl-CoA | cytoplasm | - | HGNC:5007 | -
Hydroxymethylglutaryl CoA reductase (ir) in cytosol | 2 H+ + (3S)-3-hydroxy-3-methylglutaryl-CoA + 2 NADPH(4-) → coenzyme A(4-) + (R)-mevalonate + 2 NADP(3-) | cytoplasm | - | HGNC:5006 | -
cytidylate kinase (dCMP) | CTP(4-) + dCMP(2-) ⇌ CDP(3-) + dCDP(3-) | cytoplasm | - | HGNC:18170 | -
cytidylate kinase (CMP,CTP) | CMP(2-) + CTP(4-) ⇌ 2 CDP(3-) | cytoplasm | - | HGNC:18170 | -
carboxylic acid dissociation | CO2 + H2O ⇌ H+ + hydrogencarbonate | mitochondrion | - | HGNC:1377 or HGNC:1378 | -
Acetyl-Coa carboxylase, beta isoform | acetyl-CoA(4-) + ATP(4-) + hydrogencarbonate → ADP(3-) + H+ + malonyl-CoA(5-) + phosphate | mitochondrion | - | HGNC:85 | -
inorganic diphosphatase, endoplasmic reticulum | H2O + diphosphate(3-) → H+ + 2 phosphate | endoplasmic reticulum | 3.6.1.1 | HGNC:24861 or HGNC:28906 or HGNC:4056 | -
UDP-N-acetyl-D-glucosamine 2-epimerase (Hydrolysis) | H2O + UDP-N-acetyl-alpha-D-glucosamine(2-) → aldehydo-N-acetyl-D-mannosamine + H+ + UDP(3-) | cytoplasm | - | HGNC:23657 | -
Fe(II):oxygen oxidoreductase Porphyrin and chlorophyll metabolism EC:1.16.3.1 | 4 iron(2+) + 4 H+ + dioxygen → 4 iron(3+) + 2 H2O | extracellular space | 1.16.3.1 | HGNC:17345 or (HGNC:2295 and HGNC:3976 and HGNC:3999) or HGNC:2295 | -
r0121 | GTP(4-) + H2O + 4 H+ ⇌ Formamidopyrimidine nucleoside triphosphate | nucleus | - | HGNC:4193 | -
r0776 | Formamidopyrimidine nucleoside triphosphate + H2O ⇌ 2,5-diamino-6-ribosylamino-4(3H)pyrimidinone 5'-triphosphate + formate + 5 H+ | nucleus | - | HGNC:4193 | -
r0778 | 2,5-diamino-6-ribosylamino-4(3H)pyrimidinone 5'-triphosphate + 4 H+ ⇌ 2,5-Diamino-6-(5-triphosphoryl-3,4-trihydroxy-2-oxopentyl)- amino-4-oxopyrimidine | nucleus | - | HGNC:4193 | -
r0709 | 7,8-dihydroneopterin 3'-triphosphate(4-) + H2O + 4 H+ ⇌ 2,5-Diamino-6-(5-triphosphoryl-3,4-trihydroxy-2-oxopentyl)- amino-4-oxopyrimidine | nucleus | - | HGNC:4193 | -
citrate hydro-lyase Citrate cycle (TCA cycle) / Glyoxylate and dicarboxylate metabolism EC:4.2.1.4 | citrate(3-) ⇌ cis-aconitate(3-) + H2O | mitochondrion | - | HGNC:117 or HGNC:118 | -
isocitrate hydro-lyase Citrate cycle (TCA cycle) / Glyoxylate and dicarboxylate metabolism EC:4.2.1.3 | isocitrate(3-) ⇌ cis-aconitate(3-) + H2O | mitochondrion | - | HGNC:117 or HGNC:118 | -
Propanoate:CoA ligase (AMP-forming) Propanoate metabolism EC:6.2.1.1 EC:6.2.1.17 | ATP(4-) + 2 H+ + propionate → Propinol adenylate + diphosphate(3-) | cytoplasm | - | HGNC:15814 or HGNC:16091 or HGNC:24723 | -
Propanoate:CoA ligase (AMP-forming) Propanoate metabolism EC:6.2.1.1 EC:6.2.1.17 | ATP(4-) + 2 H+ + propionate → Propinol adenylate + diphosphate(3-) | mitochondrion | - | HGNC:15814 or HGNC:16091 or HGNC:24723 | -
Propinol adenylate:CoA ligase (AMP-forming) Propanoate metabolism EC:6.2.1.17 | Propinol adenylate + coenzyme A(4-) ⇌ AMP(2-) + 2 H+ + propionyl-CoA(4-) | mitochondrion | - | HGNC:15814 or HGNC:16091 or HGNC:24723 | -
RE1514 | ATP(4-) + coenzyme A(4-) + linoleate ⇌ AMP(2-) + linoleoyl-CoA + diphosphate(3-) | mitochondrion | - | HGNC:16496 or HGNC:16526 or HGNC:3569 or HGNC:3570 or HGNC:3571 | -
ATP:(R)-glycerate 3-phosphotransferase Glycine, serine and threonine metabolism EC:2.7.1.31 | ATP(4-) + D-glycerate → 3-phosphonato-D-glycerate(3-) + ADP(3-) + H+ | cytoplasm | - | HGNC:24247 | -
ATP:Sedoheptulose 7-phosphate 1-phosphotransferase EC:2.7.1.11 | ATP(4-) + sedoheptulose 7-phosphate(2-) ⇌ sedoheptulose 1,7-bisphosphate(4-) + ADP(3-) + H+ | cytoplasm | - | HGNC:8876 or HGNC:8877 or HGNC:8878 | -
Sedoheptulose 1,7-bisphosphate D-glyceraldehyde-3-phosphate-lyase Carbon fixation EC:4.1.2.13 | sedoheptulose 1,7-bisphosphate(4-) ⇌ glycerone phosphate(2-) + D-erythrose 4-phosphate(2-) | cytoplasm | - | HGNC:414 or HGNC:417 or HGNC:418 | -
2-(Formamido)-N1-(5-phosphoribosyl)acetamidine cyclo-ligase (ADP-forming) Purine metabolism EC:6.3.3.1 | ATP(4-) + 2-formamido-N(1)-(5-O-phosphonato-D-ribosyl)acetamidine ⇌ ADP(3-) + 5-amino-1-(5-phosphonato-D-ribosyl)imidazol-3-ium + 2 H+ + phosphate | cytoplasm | - | HGNC:4163 | -
phosphoribosylaminoimidazole carboxylase / phosphoribosylaminoimidazolesuccinocarboxamide synthase | 5-amino-1-(5-phosphonato-D-ribosyl)imidazol-3-ium + L-aspartate(1-) + ATP(4-) + CO2 ⇌ SAICAR(4-) + ADP(3-) + 2 H+ + phosphate | cytoplasm | - | HGNC:8587 | -
adenylosuccinate lyase | SAICAR(4-) → 5-amino-1-(5-phospho-D-ribosyl)imidazole-4-carboxamide(2-) + fumarate(2-) | cytoplasm | - | HGNC:291 | -
Lactose 6-phosphate galactohydrolase Galactose metabolism EC:3.2.1.23 | Lactose-6P + H2O ⇌ lactose + phosphate | extracellular space | - | HGNC:4298 | -
L-Phenylalanine,tetrahydrobiopterin:oxygen oxidoreductase (4-hydroxylating) Phenylalanine, tyrosine and tryptophan biosynthesis EC:1.14.16.1 | dioxygen + L-phenylalanine + 5,6,7,8-tetrahydrobiopterin ⇌ 6,7-dihydrobiopterin + H2O + L-tyrosine | cytoplasm | - | HGNC:8582 | -
Isocitrate:NADP+ oxidoreductase (decarboxylating) Citrate cycle (TCA cycle) EC:1.1.1.42 | isocitrate(3-) + NADP(3-) → oxalatosuccinate(3-) + H+ + NADPH(4-) | peroxisome | 1.1.1.42 | HGNC:5382 | -
Oxalosuccinate:NADP+ oxidoreductase (decarboxylating) Citrate cycle (TCA cycle) EC:1.1.1.42 | oxalatosuccinate(3-) + H+ → 2-oxoglutarate(2-) + CO2 | peroxisome | 1.1.1.42 | HGNC:5382 | -
2-Oxoadipate:lipoamde 2-oxidoreductase(decarboxylating and acceptor-succinylating) Lysine degradation EC:1.2.4.2 | 2-oxoadipate(2-) + H+ + lipoamide → S(8)-glutaryldihydrolipoamide + CO2 | mitochondrion | 1.2.4.2 | HGNC:8124 | -
Glutaryl-CoA:dihydrolipoamide S-succinyltransferase Lysine degradation EC:2.3.1.61 | S(8)-glutaryldihydrolipoamide + coenzyme A(4-) → dihydrolipoamide + glutaryl-CoA(5-) | mitochondrion | 2.3.1.61 | HGNC:2911 | -
succinyl-CoA:enzyme N6-(dihydrolipoyl)lysine S-succinyltransferase Citrate cycle (TCA cycle) EC:2.3.1.61 | dihydrolipoamide + succinyl-CoA(5-) ⇌ S(8)-succinyldihydrolipoamide + coenzyme A(4-) | mitochondrion | 2.3.1.61 | HGNC:2911 | -
2-oxoglutarate dehydrogenase E1 component Citrate cycle (TCA cycle) EC:1.2.4.2 | 3-carboxy-1-hydroxypropylthiamine diphosphate + lipoamide ⇌ S(8)-succinyldihydrolipoamide + thiamine(1+) diphosphate(1-) | mitochondrion | 1.2.4.2 | HGNC:8124 | -
2-oxoglutarate dehydrogenase E1 component Citrate cycle (TCA cycle) EC:1.2.4.2 | 2-oxoglutarate(2-) + H+ + thiamine(1+) diphosphate(1-) → 3-carboxy-1-hydroxypropylthiamine diphosphate + CO2 | mitochondrion | 1.2.4.2 | HGNC:8124 | -
DMNONCRNCPT2 | coenzyme A(4-) + O-(4,8-dimethylnonanoyl)carnitine ⇌ (R)-carnitine + 4,8 dimethylnonanoyl-CoA | mitochondrion | - | - | -
fatty acid beta oxidation(C9br-->C7br)m | coenzyme A(4-) + 4,8 dimethylnonanoyl-CoA + FAD + H2O + NAD(1-) → acetyl-CoA(4-) + 2,6-dimethylheptanoyl-CoA(4-) + FADH2(2-) + H+ + NADH(2-) | mitochondrion | - | - | -
acetyl-CoA C-acetyltransferase, mitochondrial | 2 acetyl-CoA(4-) → acetoacetyl-CoA(4-) + coenzyme A(4-) | mitochondrion | - | (HGNC:4801 and HGNC:4803) or HGNC:93 | -
Hydroxymethylglutaryl CoA synthase (ir) | acetoacetyl-CoA(4-) + acetyl-CoA(4-) + H2O → coenzyme A(4-) + H+ + (3S)-3-hydroxy-3-methylglutaryl-CoA | mitochondrion | - | HGNC:5008 | -
Succinyl-CoA:glycine C-succinyl-transferase(decarboxylating) EC:2.3.1.37 | glycine + H+ + succinyl-CoA(5-) ⇌ 2-amino-3-oxoadipic acid + coenzyme A(4-) | mitochondrion | - | HGNC:396 or HGNC:397 | -
Succinyl-CoA:glycine C-succinyl-transferase(decarboxylating) EC:2.3.1.37 | 2-amino-3-oxoadipic acid ⇌ 5-aminolevulinic acid + CO2 | mitochondrion | - | HGNC:396 or HGNC:397 | -
acetyl-CoA:enzyme N6-(dihydrolipoyl)lysine S-acetyltransferase Glycolysis / Gluconeogenesis / Alanine and aspartate metabolism / Pyruvate metabolism EC:2.3.1.12 | S(6)-acetyldihydrolipoamide + coenzyme A(4-) → acetyl-CoA(4-) + dihydrolipoamide | mitochondrion | 2.3.1.12, 2.3.1.168 | HGNC:2896 | -
Acetyl-CoA hydrolase Pyruvate metabolism EC:3.1.2.1 | acetyl-CoA(4-) + H2O → acetate + coenzyme A(4-) + H+ | mitochondrion | - | - | -
Octanoyl-CoA:acetyl-CoA C-acyltransferase Fatty acid elongation in mitochondria / Fatty acid metabolism EC:2.3.1.16 | acetyl-CoA(4-) + octanoyl-CoA(4-) ⇌ 3-oxodecanoyl-CoA + coenzyme A(4-) | mitochondrion | - | HGNC:83 or (HGNC:4801 and HGNC:4803) | -
(S)-Hydroxydecanoyl-CoA:NAD+ oxidoreductase Fatty acid elongation in mitochondria / Fatty acid metabolism EC:1.1.1.35 EC:1.1.1.211 | (S)-3-hydroxydecanoyl-CoA(4-) + NAD(1-) ⇌ 3-oxodecanoyl-CoA + H+ + NADH(2-) | mitochondrion | - | HGNC:4799 or (HGNC:4801 and HGNC:4803) | -
glutamate dehydrogenase (NAD) (mitochondrial) | L-glutamate(1-) + H2O + NAD(1-) ⇌ 2-oxoglutarate(2-) + H+ + NADH(2-) + ammonium | mitochondrion | - | HGNC:4335 or HGNC:4336 | -
Isocitrate dehydrogenase (NADP+) | isocitrate(3-) + NADP(3-) ⇌ 2-oxoglutarate(2-) + CO2 + NADPH(4-) | mitochondrion | - | HGNC:5383 | -
tyrosine transaminase, mitochondrial | 2-oxoglutarate(2-) + L-tyrosine ⇌ 3-(4-hydroxyphenyl)pyruvate + L-glutamate(1-) | mitochondrion | - | HGNC:11573 or HGNC:4433 | -
valine transaminase, mitochondiral | 2-oxoglutarate(2-) + L-valine ⇌ 3-methyl-2-oxobutanoate + L-glutamate(1-) | mitochondrion | - | HGNC:977 | -
L-Alanine:2-oxoglutarate aminotransferase Glutamate metabolism / Alanine and aspartate metabolism EC:2.6.1.2 | 2-oxoglutarate(2-) + L-alanine ⇌ L-glutamate(1-) + pyruvate | mitochondrion | - | HGNC:18062 or HGNC:4552 | -
RE1233 | L-kynurenine + 2-oxoglutarate(2-) ⇌ L-glutamate(1-) + H2O + kynurenate | mitochondrion | - | HGNC:17929 or HGNC:33238 | -
pyruvate:[dihydrolipoyllysine-residue acetyltransferase]-lipoyllysine 2-oxidoreductase (decarboxylating, acceptor-acetylating) EC:1.2.4.1 | H+ + lipoamide + pyruvate → S(6)-acetyldihydrolipoamide + CO2 | mitochondrion | 1.2.4.1 | (HGNC:8806 and HGNC:8808) or HGNC:8807 | -
2-oxoglutarate:[dihydrolipoyllysine-residue succinyltransferase]-lipoyllysine 2-oxidoreductase (decarboxylating, acceptor-succinylating) EC:1.2.4.2 | 2-oxoglutarate(2-) + H+ + lipoamide → S(8)-succinyldihydrolipoamide + CO2 | mitochondrion | 1.2.4.2 | HGNC:8124 | -
trans-Hexadec-2-enoyl-CoA reductase Fatty acid elongation in mitochondria EC:1.3.1.38 | H+ + (E)-hexadec-2-enoyl-CoA(4-) + NADPH(4-) → NADP(3-) + palmitoyl-CoA(4-) | mitochondrion | - | HGNC:19691 | -
Glycerol:NADP+ oxidoreductase Glycerolipid metabolism EC:1.1.1.72 EC:1.1.1.2 | glycerol + NADP(3-) → D-glyceraldehyde + H+ + NADPH(4-) | mitochondrion | 1.1.1.2, 1.1.1.21, 1.1.1.372 | HGNC:380 or HGNC:381 | -
D-Glyceraldehyde:NAD+ oxidoreductase Glycerolipid metabolism EC:1.2.1.3 | D-glyceraldehyde + H2O + NAD(1-) → D-glycerate + 2 H+ + NADH(2-) | mitochondrion | 1.2.1.3 | HGNC:403 or HGNC:404 or HGNC:407 or HGNC:412 or HGNC:877 | -
ATP:(R)-glycerate 3-phosphotransferase Glycine, serine and threonine metabolism EC:2.7.1.31 | ATP(4-) + D-glycerate → 3-phosphonato-D-glycerate(3-) + ADP(3-) + H+ | mitochondrion | 2.7.1.31 | HGNC:24247 | -
glutathione:NAD+ oxidoreductase Glutamate metabolism EC:1.8.1.7 | 2 glutathionate(1-) + NAD(1-) ⇌ glutathione disulfide(2-) + H+ + NADH(2-) | mitochondrion | - | HGNC:4623 | -
Succinate-semialdehyde:NAD+ oxidoreductase Glutamate metabolism / Tyrosine metabolism / Butanoate metabolism EC:1.2.1.24 EC:1.2.1.16 | H2O + NAD(1-) + 4-oxobutanoate ⇌ 2 H+ + NADH(2-) + succinate(2-) | mitochondrion | - | HGNC:408 | -
glycine synthase Nitrogen metabolism EC:2.1.2.10 | CO2 + (6R)-5,10-methylenetetrahydrofolate(2-) + NADH(2-) + ammonium → glycine + NAD(1-) + (6S)-5,6,7,8-tetrahydrofolate(2-) | mitochondrion | - | HGNC:4313 and HGNC:473 and HGNC:2898 and HGNC:4208 | -
EC:1.1.1.42 | isocitrate(3-) + NAD(1-) ⇌ oxalatosuccinate(3-) + H+ + NADH(2-) | mitochondrion | - | HGNC:5384 and HGNC:5385 and HGNC:5386 | -
Oxalosuccinate:NADP+ oxidoreductase (decarboxylating) Citrate cycle (TCA cycle) EC:1.1.1.42 | oxalatosuccinate(3-) + H+ → 2-oxoglutarate(2-) + CO2 | mitochondrion | 1.1.1.42 | HGNC:5383 or (HGNC:5384 and HGNC:5385 and HGNC:5386) | -
4-aminobutanal:NAD+ 1-oxidoreductase; 4-aminobutyraldehyde:NAD+ oxidoreductase Urea cycle and metabolism of amino groups / beta-Alanine metabolism EC:1.2.1.3 EC:1.2.1.19 | 4-ammoniobutanal + H2O + NAD(1-) ⇌ gamma-aminobutyric acid + 2 H+ + NADH(2-) | mitochondrion | - | HGNC:403 or HGNC:404 or HGNC:407 or HGNC:412 or HGNC:877 | -
4-Aminobutyraldehyde:NAD+ oxidoreductase Urea cycle and metabolism of amino groups EC:1.2.1.3 | 4-ammoniobutanal + H2O + NADP(3-) ⇌ gamma-aminobutyric acid + 2 H+ + NADPH(4-) | mitochondrion | - | HGNC:403 or HGNC:404 or HGNC:407 or HGNC:412 or HGNC:877 | -
trans-Dodec-2-enoyl-CoA reductase Fatty acid elongation in mitochondria EC:1.3.1.38 | trans-dodec-2-enoyl-CoA(4-) + H+ + NADPH(4-) → lauroyl-CoA(4-) + NADP(3-) | mitochondrion | - | HGNC:19691 | -
Isocitrate:NADP+ oxidoreductase (decarboxylating) Citrate cycle (TCA cycle) EC:1.1.1.42 | isocitrate(3-) + NADP(3-) → oxalatosuccinate(3-) + H+ + NADPH(4-) | mitochondrion | 1.1.1.42 | HGNC:5383 | -
trans-Dec-2-enoyl-CoA reductase Fatty acid elongation in mitochondria EC:1.3.1.38 | trans-dec-2-enoyl-CoA(4-) + H+ + NADPH(4-) → decanoyl-CoA(4-) + NADP(3-) | mitochondrion | - | HGNC:19691 | -
Decanoyl-CoA:acetyl-CoA C-acyltransferase Fatty acid elongation in mitochondria / Fatty acid metabolism EC:2.3.1.16 | acetyl-CoA(4-) + decanoyl-CoA(4-) ⇌ 3-oxolauroyl-CoA + coenzyme A(4-) | mitochondrion | - | HGNC:83 or (HGNC:4801 and HGNC:4803) | -
(S)-3-Hydroxydodecanoyl-CoA:NAD+ oxidoreductase Fatty acid elongation in mitochondria / Fatty acid metabolism EC:1.1.1.35 EC:1.1.1.211 | (S)-3-hydroxylauroyl-CoA(4-) + NAD(1-) ⇌ 3-oxolauroyl-CoA + H+ + NADH(2-) | mitochondrion | - | HGNC:4799 or (HGNC:4801 and HGNC:4803) | -
trans-4-Hydroxy-L-proline:NAD+ 5-oxidoreductase Arginine and proline metabolism EC:1.5.1.2 | trans-4-hydroxy-L-proline + NAD(1-) ⇌ (3R,5S)-1-pyrroline-3-hydroxy-5-carboxylic acid + 2 H+ + NADH(2-) | mitochondrion | - | HGNC:17325 | -
RE2908 | (S)-3-hydroxypalmitoleoyl-CoA + NAD(1-) ⇌ 3-oxopalmitoleoyl-CoA + H+ + NADH(2-) | mitochondrion | - | HGNC:4799 or HGNC:4800 or (HGNC:4801 and HGNC:4803) | -
RE2916 | 3-oxopalmitoleoyl-CoA + coenzyme A(4-) ⇌ cis-myrist-7-enoyl-CoA + acetyl-CoA(4-) | mitochondrion | - | HGNC:4801 or HGNC:4803 or HGNC:83 | -
RE2914 | cis-myrist-7-enoyl-CoA + FAD ⇌ trans,cis-myristo-2,7-dienoyl-CoA + FADH2(2-) | mitochondrion | - | HGNC:89 or HGNC:88 or HGNC:92 or HGNC:21497 | -
RE2920 | trans,cis-myristo-2,7-dienoyl-CoA + H2O ⇌ cis-(3S)-hydroxytetradec-7-enoyl-CoA | mitochondrion | - | HGNC:3151 or HGNC:3247 or HGNC:4801 or HGNC:4803 | -
RE2909 | cis-(3S)-hydroxytetradec-7-enoyl-CoA + NAD(1-) ⇌ 3-oxomyrist-7-enoyl-CoA + H+ + NADH(2-) | mitochondrion | - | HGNC:4799 or HGNC:4800 or (HGNC:4801 and HGNC:4803) | -
RE2917 | 3-oxomyrist-7-enoyl-CoA + coenzyme A(4-) ⇌ cis-laur-5-enoyl-CoA + acetyl-CoA(4-) | mitochondrion | - | HGNC:4801 or HGNC:4803 or HGNC:83 | -
RE2915 | trans,cis-dodeca-2,5-dienoyl-CoA + FADH2(2-) ⇌ cis-laur-5-enoyl-CoA + FAD | mitochondrion | - | HGNC:89 or HGNC:88 or HGNC:92 | -
RE3383 | 3-oxo-10(R)-hydroxy-octadeca-6E,8E,12Z-trienoate + coenzyme A(4-) ⇌ 8(R)-hydroxy-hexadeca-4E,6E,10Z-trienoate + acetyl-CoA(4-) | mitochondrion | - | HGNC:4801 or HGNC:4803 or HGNC:83 | -
RE3384 | 3-oxo-8(R)-hydroxy-hexadeca-6E,10Z-dienoate + coenzyme A(4-) ⇌ 6(R)-hydroxy-tetradeca-4E,8Z-dienoate + acetyl-CoA(4-) | mitochondrion | - | HGNC:4801 or HGNC:4803 or HGNC:83 | -
RE3388 | 3-oxo-6(R)-hydroxy-tetradec-8-cis-enoate + coenzyme A(4-) ⇌ 4(R)-hydroxy-dodec-6Z-enoate + acetyl-CoA(4-) | mitochondrion | - | HGNC:4801 or HGNC:4803 or HGNC:83 | -